Path2Models BMID000000141286: Glycerolipid metabolism
Organism: Methanococcus maripaludis (strain S2 / LL)
1 reaction and 1 gene.
The model assigns no subsystems; reactions are grouped by the KEGG pathway of their KEGG reaction, so a group may be only a fragment of its pathway. Arrows are two-way because the pipeline did not curate directions.

1. glycerol:NAD+ 2-oxidoreductase (MNXR2755_i), EC 1.1.1.1, 1.1.1.14, 1.1.1.287, 1.1.1.6, 1.1.99.22
   H(+) + NADH(2-) + glycerone ⇌ NAD(+) + alditol  (intracellular)
   Genes: MetaCyc_GJ77_247_MONOMER